# Cardiolipin Biosynthesis CL(18:4(6Z,9Z,12Z,15Z)/14:0/18:2(9Z,12Z)/14:0) (SMP0659454)

Organism: Rattus norvegicus
Category: Metabolite Pathway / Metabolic
Propagated by homology from SMP0218921

## Summary
Cardiolipin (CL) is an important component of the inner mitochondrial membrane where it constitutes about 20% of the total lipid composition. It is essential for the optimal function of numerous enzymes that are involved in mitochondrial energy metabolism (Wikipedia). Cardiolipin biosynthesis occurs mainly in the mitochondria, but there also exists an alternative synthesis route for CDP-diacylglycerol that takes place in the endoplasmic reticulum. This second route may supplement this pathway. All membrane-localized enzymes are coloured dark green in the image. First, dihydroxyacetone phosphate (or glycerone phosphate) from glycolysis is used by the cytosolic enzyme glycerol-3-phosphate dehydrogenase [NAD(+)] to synthesize sn-glycerol 3-phosphate. Second, the mitochondrial outer membrane enzyme glycerol-3-phosphate acyltransferase esterifies an acyl-group to the sn-1 position of sn-glycerol 3-phosphate to form 1-acyl-sn-glycerol 3-phosphate (lysophosphatidic acid or LPA). Third, the enzyme 1-acyl-sn-glycerol-3-phosphate acyltransferase converts LPA into phosphatidic acid (PA or 1,2-diacyl-sn-glycerol 3-phosphate) by esterifying an acyl-group to the sn-2 position of the glycerol backbone. PA is then transferred to the inner mitochondrial membrane to continue cardiolipin synthesis. Fourth, magnesium-dependent phosphatidate cytidylyltransferase catalyzes the conversion of PA into CDP-diacylglycerol. Fifth, CDP-diacylglycerol--glycerol-3-phosphate 3-phosphatidyltransferase synthesizes phosphatidylglycerophosphate (PGP). Sixth, phosphatidylglycerophosphatase and protein-tyrosine phosphatase dephosphorylates PGP to form phosphatidylglycerol (PG). Last, cardiolipin synthase catalyzes the synthesis of cardiolipin by transferring a phosphatidyl group from a second CDP-diacylglycerol to PG. It requires a divalent metal cation cofactor.

## References
PMID 15057822, PMID 22673903, PMID 15489334, PMID 15632090